A KEGG organism pathway
Organism: Affinirhizobium gouqiense SSA5.23
The steps and any description are KEGG's general ones. This genome's genes are matched to them by orthology.
Only part of this genome's gene assignments is listed here.

Reactions
* Acetyl-[acyl-carrier protein] + Malonyl-[acyl-carrier protein] => Acetoacetyl-[acp]. Acetyl-[acyl-carrier protein] + Malonyl-[acyl-carrier protein] <=> Acetoacetyl-[acp] + CO2 + Acyl-carrier protein (R04355, EC 2.3.1.41). Catalysed by 3-oxoacyl-[acyl-carrier-protein] synthase I: fabB (QTJ18_22185).
* (3R)-3-Hydroxybutanoyl-[acyl-carrier protein] => But-2-enoyl-[acyl-carrier protein]. (3R)-3-Hydroxybutanoyl-[acyl-carrier protein] <=> But-2-enoyl-[acyl-carrier protein] + H2O (R04428, EC 4.2.1.59). Catalysed by 3-hydroxyacyl-[acyl-carrier protein] dehydratase / trans-2-decenoyl-[acyl-carrier protein] isomerase: fabA (QTJ18_22190).
* But-2-enoyl-[acyl-carrier protein] => Butyryl-[acp]. Butyryl-[acp] + NAD+ <=> But-2-enoyl-[acyl-carrier protein] + NADH + H+ (R04429, EC 1.3.1.9). Catalysed by enoyl-[acyl-carrier protein] reductase I: fabI (QTJ18_08615), fabI (QTJ18_22180).
* But-2-enoyl-[acyl-carrier protein] => Butyryl-[acp]. Butyryl-[acp] + NADP+ <=> But-2-enoyl-[acyl-carrier protein] + NADPH + H+ (R04430, EC 1.3.1.10). Catalysed by enoyl-[acyl-carrier protein] reductase I: fabI.
* Butyryl-[acp] + Malonyl-[acyl-carrier protein] => 3-Oxohexanoyl-[acp]. Butyryl-[acp] + Malonyl-[acyl-carrier protein] <=> 3-Oxohexanoyl-[acp] + CO2 + Acyl-carrier protein (R04952, EC 2.3.1.41). Catalysed by 3-oxoacyl-[acyl-carrier-protein] synthase I: fabB.
* (3R)-3-Hydroxyhexanoyl-[acyl-carrier protein] => trans-Hex-2-enoyl-[acp]. (3R)-3-Hydroxyhexanoyl-[acyl-carrier protein] <=> trans-Hex-2-enoyl-[acp] + H2O (R04954, EC 4.2.1.59). Catalysed by 3-hydroxyacyl-[acyl-carrier protein] dehydratase / trans-2-decenoyl-[acyl-carrier protein] isomerase: fabA.
* trans-Hex-2-enoyl-[acp] => Hexanoyl-[acp]. Hexanoyl-[acp] + NAD+ <=> trans-Hex-2-enoyl-[acp] + NADH + H+ (R04955, EC 1.3.1.9). Catalysed by enoyl-[acyl-carrier protein] reductase I: fabI.
* trans-Hex-2-enoyl-[acp] => Hexanoyl-[acp]. Hexanoyl-[acp] + NADP+ <=> trans-Hex-2-enoyl-[acp] + NADPH + H+ (R04956, EC 1.3.1.10). Catalysed by enoyl-[acyl-carrier protein] reductase I: fabI.
* Hexanoyl-[acp] + Malonyl-[acyl-carrier protein] => 3-Oxooctanoyl-[acp]. Hexanoyl-[acp] + Malonyl-[acyl-carrier protein] <=> 3-Oxooctanoyl-[acp] + CO2 + Acyl-carrier protein (R04957, EC 2.3.1.41). Catalysed by 3-oxoacyl-[acyl-carrier-protein] synthase I: fabB.
* (3R)-3-Hydroxyoctanoyl-[acyl-carrier protein] => trans-Oct-2-enoyl-[acp]. (3R)-3-Hydroxyoctanoyl-[acyl-carrier protein] <=> trans-Oct-2-enoyl-[acp] + H2O (R04537, EC 4.2.1.59). Catalysed by 3-hydroxyacyl-[acyl-carrier protein] dehydratase / trans-2-decenoyl-[acyl-carrier protein] isomerase: fabA.
* trans-Oct-2-enoyl-[acp] => Octanoyl-[acp]. Octanoyl-[acp] + NAD+ <=> trans-Oct-2-enoyl-[acp] + NADH + H+ (R04958, EC 1.3.1.9). Catalysed by enoyl-[acyl-carrier protein] reductase I: fabI.
* trans-Oct-2-enoyl-[acp] => Octanoyl-[acp]. Octanoyl-[acp] + NADP+ <=> trans-Oct-2-enoyl-[acp] + NADPH + H+ (R04959, EC 1.3.1.10). Catalysed by enoyl-[acyl-carrier protein] reductase I: fabI.
* Octanoyl-[acp] + Malonyl-[acyl-carrier protein] => 3-Oxodecanoyl-[acp]. Octanoyl-[acp] + Malonyl-[acyl-carrier protein] <=> 3-Oxodecanoyl-[acp] + CO2 + Acyl-carrier protein (R04960, EC 2.3.1.41). Catalysed by 3-oxoacyl-[acyl-carrier-protein] synthase I: fabB.
* (3R)-3-Hydroxydecanoyl-[acyl-carrier protein] => trans-Dec-2-enoyl-[acp]. (3R)-3-Hydroxydecanoyl-[acyl-carrier protein] <=> trans-Dec-2-enoyl-[acp] + H2O (R04535, EC 4.2.1.59). Catalysed by 3-hydroxyacyl-[acyl-carrier protein] dehydratase / trans-2-decenoyl-[acyl-carrier protein] isomerase: fabA.
* trans-Dec-2-enoyl-[acp] => Decanoyl-[acp]. Decanoyl-[acp] + NAD+ <=> trans-Dec-2-enoyl-[acp] + NADH + H+ (R04961, EC 1.3.1.9). Catalysed by enoyl-[acyl-carrier protein] reductase I: fabI.
* trans-Dec-2-enoyl-[acp] => Decanoyl-[acp]. Decanoyl-[acp] + NADP+ <=> trans-Dec-2-enoyl-[acp] + NADPH + H+ (R04962, EC 1.3.1.10). Catalysed by enoyl-[acyl-carrier protein] reductase I: fabI.
* Decanoyl-[acp] + Malonyl-[acyl-carrier protein] => 3-Oxododecanoyl-[acp]. Decanoyl-[acp] + Malonyl-[acyl-carrier protein] <=> 3-Oxododecanoyl-[acp] + CO2 + Acyl-carrier protein (R04963, EC 2.3.1.41). Catalysed by 3-oxoacyl-[acyl-carrier-protein] synthase I: fabB.
* (3R)-3-Hydroxydodecanoyl-[acyl-carrier protein] => trans-Dodec-2-enoyl-[acp]. (3R)-3-Hydroxydodecanoyl-[acyl-carrier protein] <=> trans-Dodec-2-enoyl-[acp] + H2O (R04965, EC 4.2.1.59). Catalysed by 3-hydroxyacyl-[acyl-carrier protein] dehydratase / trans-2-decenoyl-[acyl-carrier protein] isomerase: fabA.
* trans-Dodec-2-enoyl-[acp] => Dodecanoyl-[acyl-carrier protein]. Dodecanoyl-[acyl-carrier protein] + NAD+ <=> trans-Dodec-2-enoyl-[acp] + NADH + H+ (R04724, EC 1.3.1.9). Catalysed by enoyl-[acyl-carrier protein] reductase I: fabI.
* trans-Dodec-2-enoyl-[acp] => Dodecanoyl-[acyl-carrier protein]. Dodecanoyl-[acyl-carrier protein] + NADP+ <=> trans-Dodec-2-enoyl-[acp] + NADPH + H+ (R04725, EC 1.3.1.10). Catalysed by enoyl-[acyl-carrier protein] reductase I: fabI.
* Dodecanoyl-[acyl-carrier protein] + Malonyl-[acyl-carrier protein] => 3-Oxotetradecanoyl-[acp]. Dodecanoyl-[acyl-carrier protein] + Malonyl-[acyl-carrier protein] <=> 3-Oxotetradecanoyl-[acp] + CO2 + Acyl-carrier protein (R04726, EC 2.3.1.41). Catalysed by 3-oxoacyl-[acyl-carrier-protein] synthase I: fabB.
* (3R)-3-Hydroxytetradecanoyl-[acyl-carrier protein] => trans-Tetradec-2-enoyl-[acp]. (3R)-3-Hydroxytetradecanoyl-[acyl-carrier protein] <=> trans-Tetradec-2-enoyl-[acp] + H2O (R04568, EC 4.2.1.59). Catalysed by 3-hydroxyacyl-[acyl-carrier protein] dehydratase / trans-2-decenoyl-[acyl-carrier protein] isomerase: fabA.
* trans-Tetradec-2-enoyl-[acp] => Tetradecanoyl-[acp]. Tetradecanoyl-[acp] + NAD+ <=> trans-Tetradec-2-enoyl-[acp] + NADH + H+ (R04966, EC 1.3.1.9). Catalysed by enoyl-[acyl-carrier protein] reductase I: fabI.
* trans-Tetradec-2-enoyl-[acp] => Tetradecanoyl-[acp]. Tetradecanoyl-[acp] + NADP+ <=> trans-Tetradec-2-enoyl-[acp] + NADPH + H+ (R04967, EC 1.3.1.10). Catalysed by enoyl-[acyl-carrier protein] reductase I: fabI.
* Tetradecanoyl-[acp] + Malonyl-[acyl-carrier protein] => 3-Oxohexadecanoyl-[acp]. Tetradecanoyl-[acp] + Malonyl-[acyl-carrier protein] <=> 3-Oxohexadecanoyl-[acp] + CO2 + Acyl-carrier protein (R04968, EC 2.3.1.41). Catalysed by 3-oxoacyl-[acyl-carrier-protein] synthase I: fabB.
* (3R)-3-Hydroxypalmitoyl-[acyl-carrier protein] => trans-Hexadec-2-enoyl-[acp]. (3R)-3-Hydroxypalmitoyl-[acyl-carrier protein] <=> trans-Hexadec-2-enoyl-[acp] + H2O (R04544, EC 4.2.1.59). Catalysed by 3-hydroxyacyl-[acyl-carrier protein] dehydratase / trans-2-decenoyl-[acyl-carrier protein] isomerase: fabA.
* trans-Hexadec-2-enoyl-[acp] => Hexadecanoyl-[acp]. Hexadecanoyl-[acp] + NAD+ <=> trans-Hexadec-2-enoyl-[acp] + NADH + H+ (R04969, EC 1.3.1.9). Catalysed by enoyl-[acyl-carrier protein] reductase I: fabI.
* trans-Hexadec-2-enoyl-[acp] => Hexadecanoyl-[acp]. Hexadecanoyl-[acp] + NADP+ <=> trans-Hexadec-2-enoyl-[acp] + NADPH + H+ (R04970, EC 1.3.1.10). Catalysed by enoyl-[acyl-carrier protein] reductase I: fabI.
* Acetyl-CoA => Malonyl-CoA. ATP + Acetyl-CoA + HCO3- <=> ADP + Orthophosphate + Malonyl-CoA (R00742, EC 6.4.1.2). Catalysed by acetyl-CoA carboxylase, biotin carboxylase subunit: accC (QTJ18_11025); acetyl-CoA carboxylase carboxyl transferase subunit beta: accD (QTJ18_21800).
* Acetyl-CoA + Malonyl-[acyl-carrier protein] => Acetoacetyl-[acp]. Acetyl-CoA + Malonyl-[acyl-carrier protein] <=> Acetoacetyl-[acp] + CoA + CO2 (R10707, EC 2.3.1.180). Catalysed by 3-oxoacyl-[acyl-carrier-protein] synthase III: QTJ18_10520.
* Hexadecanoyl-[acp] => 3-Oxostearoyl-[acp]. Hexadecanoyl-[acp] + Malonyl-[acyl-carrier protein] <=> 3-Oxostearoyl-[acp] + Acyl-carrier protein + CO2 (R07762, EC 2.3.1.41). Catalysed by 3-oxoacyl-[acyl-carrier-protein] synthase I: fabB.
* (2E)-Octadecenoyl-[acp] => Octadecanoyl-[acyl-carrier protein]. (2E)-Octadecenoyl-[acp] + NADH + H+ <=> Octadecanoyl-[acyl-carrier protein] + NAD+ (R07765, EC 1.3.1.9). Catalysed by enoyl-[acyl-carrier protein] reductase I: fabI.

This pathway is Fatty acid metabolism - Affinirhizobium gouqiense SSA5.23.
KEGG pathway agou01212
Class: Pathway map
